Alanine, aspartate and glutamate metabolism in Homo sapiens
Subsystem of blankName (saracardoso/Metabolic_Models), a genome-scale metabolic model of Homo sapiens. It holds 37 reactions and 37 genes.

- 1-pyrroline-5-carboxylate + 2 H2O + NAD+ → glutamate + H+ + NADH in the mitochondria. MAR03822 (EC 1.5.1.12), encoded by ALDH4A1. KEGG R00707; MetaNetX MNXR102301. Closed in the default model.
- AKG + 2 H+ + NADH + NH3 ⇌ glutamate + H2O + NAD+ in the mitochondria. MAR03802 (EC 1.4.1.3), encoded by GLUD1 or GLUD2. PMID 11254391, 3377777. KEGG R00243; MetaNetX MNXR100085.
- AKG + aspartate ⇌ glutamate + OAA in the mitochondria. MAR03827 (EC 2.6.1.1), encoded by GOT2. PMID 3207426, 7499788, 7719646. KEGG R00355; MetaNetX MNXR96079.
- AKG + alanine ⇌ glutamate + pyruvate in the mitochondria. MAR04109 (EC 2.6.1.2), encoded by GPT2. PMID 15663181, 2088925, 454616. Rhea 19456, 19453; KEGG R00258; MetaNetX MNXR95698.
- 4-aminobutyrate + AKG ⇌ glutamate + succinate semialdehyde in the mitochondria. MAR04693 (EC 2.6.1.19), encoded by ABAT. KEGG R01648; MetaNetX MNXR95186.
- H2O + NADP+ + succinate semialdehyde → 2 H+ + NADPH + succinate in the mitochondria. MAR04287 (EC 1.2.1.16), encoded by LDHA. PMID 4066712, 7814412. Rhea 13214, 13213; KEGG R00714; MetaNetX MNXR104541.
- H2O + NAD+ + succinate semialdehyde → 2 H+ + NADH + succinate in the mitochondria. MAR04285 (EC 1.2.1.24, 1.2.1.16), encoded by ALDH5A1 or KIAA0319. PMID 3190233, 656447, 7616245, 7814412. Rhea 13218, 13217; KEGG R00713; MetaNetX MNXR104540.
- H+ + NADH + succinate semialdehyde → NAD+ + 4-Hydroxy-Butyrate in the mitochondria. Formation of 4-Hydroxy-Butyrate (EC 2.3.1.9), no gene assigned. PMID 9553943, 3126356.
- glutamine + pyruvate → 2-oxoglutaramate + alanine in the mitochondria. MAR04197 (EC 2.6.1.15, 2.6.1.63), encoded by AADAT or KYAT3. PMID 12850267, 1296212, 3003500, 4762917, 4797019, 4822504, 5059882. KEGG R00576; MetaNetX MNXR105309.
- 2-oxoglutaramate + H2O → AKG + H+ + NH3 in the mitochondria. MAR04115 (EC 3.5.1.3), encoded by NIT2. PMID 3003502, 319948, 4436326, 5114531, 894284. KEGG R00269; MetaNetX MNXR105306.
- AKG + 2 H+ + NADPH + NH3 → glutamate + H2O + NADP+ in the mitochondria. MAR03804 (EC 1.4.1.3), encoded by GLUD1 or GLUD2. PMID 11254391, 3377777. KEGG R00248; MetaNetX MNXR100086. Closed in the default model.
- 3-sulfinoalanine + AKG + H+ → 3-sulfinylpyruvic acid + glutamate in the mitochondria. MAR03865 (EC 2.6.1.1, 2.6.1.7), encoded by GOT2. KEGG R02619.
- AKG + tyrosine → 4-hydroxyphenylpyruvate + glutamate in the mitochondria. MAR06780 (EC 2.6.1.5, 2.6.1.57, 2.6.1.1), encoded by GOT2 or TAT. KEGG R00734.
- asparagine + H2O → aspartate + H+ + NH3 in the mitochondria. MAR03862 (EC 3.4.19.5), encoded by ASRGL1 or ASPG. KEGG R00485; MetaNetX MNXR96056. Closed in the default model.
- acetyl-CoA + aspartate → CoA + H+ + N-acetyl-L-aspartate in the mitochondria. MAR08626, encoded by ASPNAT. KEGG R00487; MetaNetX MNXR96087. Closed in the default model.
- GSSG + H+ + NADPH → 2 GSH + NADP+ in the mitochondria. MAR03870 (EC 1.8.1.7), encoded by GSR. PMID 10708558, 10781871, 1154381, 12821209, 237922, 3003504, 31912, 4380255, 6170346, 8981046, 9621574. Rhea 11742, 11740; KEGG R00115; MetaNetX MNXR100098.
- 2 ATP + CO2 + H2O + NH3 → 2 ADP + carbamoyl-phosphate + 2 H+ + Pi in the mitochondria. MAR03873 (EC 6.3.4.16), encoded by CPS1. PMID 15897806, 175068, 2893372, 3886433, 4347313, 7248316. KEGG R00149; MetaNetX MNXR96884. Closed in the default model.
- 2 ATP + HCO3- + NH3 → 2 ADP + carbamoyl-phosphate + H+ + Pi in the mitochondria. MAR08654 (EC 6.3.4.16), encoded by CPS1. MetaNetX MNXR96487. Closed in the default model.
- glutamine + H2O → glutamate + H+ + NH3 in the mitochondria. MAR03892 (EC 3.5.1.2, 3.5.1.38), encoded by GLS. PMID 11015561, 11130979, 17267261, 6704422. Rhea 15890, 15889; KEGG R00256; MetaNetX MNXR100030.
- GSSG + H+ + NADPH → 2 GSH + NADP+ in the cytosol. MAR04118 (EC 1.8.1.7), encoded by GSR. PMID 10708558, 10781871, 1154381, 12821209, 237922, 3003504, 31912, 4380255, 6170346, 8981046, 9621574. Rhea 11742, 11740; KEGG R00115; MetaNetX MNXR100098.
- H2O + N-acetyl-L-asparagine → acetate + asparagine in the cytosol. MAR06969 (EC 3.5.1.15), encoded by ASPA or ACY3. PMID 10837925, 8252036. MetaNetX MNXR103711. Closed in the default model.
- asparagine + H2O → aspartate + H+ + NH3 in the cytosol. MAR04172 (EC 3.5.1.1, 3.5.1.38), encoded by ASRGL1 or ASPG. PMID 4311065, 4894450. KEGG R00485; MetaNetX MNXR96056. Closed in the default model.
- aspartate + ATP + citrulline → AMP + argininosuccinate + H+ + PPi in the cytosol. MAR03811 (EC 6.3.4.5), encoded by ASS1. PMID 12055339, 518841, 6194510, 650761, 652976, 7776957. KEGG R01954; MetaNetX MNXR95949.
- arginine + fumarate ⇌ argininosuccinate in the cytosol. MAR03813 (EC 4.3.2.1), encoded by ASL or CRCP. PMID 11092456, 12055339. KEGG R01086; MetaNetX MNXR95948.
- AKG + aspartate ⇌ glutamate + OAA in the cytosol. MAR03829 (EC 2.6.1.1), encoded by GOT1 or GOT1L1. PMID 3207426, 7499788, 7719646. KEGG R00355; MetaNetX MNXR96079.
- ATP + glutamate + NH3 → ADP + glutamine + Pi in the cytosol. MAR03890 (EC 6.3.1.2), encoded by GLUL or LGSN. PMID 11080211, 1356223, 14583610, 16213501, 7595668, 8838581, 9053810. KEGG R00253; MetaNetX MNXR100024. Closed in the default model.
- glutamine + H2O → glutamate + H+ + NH3 in the cytosol. MAR09802 (EC 3.5.1.2, 3.5.1.38), encoded by GLS2. PMID 11015561, 11130979, 17267261, 6704422. Rhea 15890, 15889; KEGG R00256; MetaNetX MNXR100030. Closed in the default model.
- glutamate + H+ → 4-aminobutyrate + CO2 in the cytosol. MAR04690 (EC 4.1.1.15), encoded by GAD1 or GAD2. KEGG R00261; MetaNetX MNXR95942. Closed in the default model.
- (S)-2-aminobutanoate + AKG ⇌ 2-oxobutyrate + glutamate in the cytosol. MAR06970 (EC 2.6.1.2), encoded by GPT. PMID 6820415. MetaNetX MNXR103594.
- aspartate + ATP + glutamine + H2O → AMP + asparagine + glutamate + H+ + PPi in the cytosol. MAR03903 (EC 6.3.5.4), encoded by ASNS. PMID 4216348. KEGG R00578; MetaNetX MNXR96059.
- glutamine + pyruvate → 2-oxoglutaramate + alanine in the cytosol. MAR04196 (EC 2.6.1.15, 2.6.1.63), encoded by KYAT1. PMID 12850267, 1296212, 3003500, 4762917, 4797019, 4822504, 5059882. KEGG R00576; MetaNetX MNXR105309.
- 2-oxoglutaramate + H2O → AKG + H+ + NH3 in the cytosol. MAR04114 (EC 3.5.1.3), encoded by NIT2. PMID 3003502, 319948, 4436326, 5114531, 894284. KEGG R00269; MetaNetX MNXR105306.
- AKG + alanine → glutamate + pyruvate in the cytosol. MAR03899 (EC 2.6.1.2), encoded by GPT. PMID 15663181, 2088925, 454616. Rhea 19456, 19453; KEGG R00258; MetaNetX MNXR95698. Closed in the default model.
- aspartate → fumarate + H+ + NH3 in the cytosol. MAR03831 (EC 4.3.1.1), encoded by FH. KEGG R00490.
- D-aspartate + H2O + O2 → H+ + H2O2 + NH3 + OAA in the peroxisome. MAR07641 (EC 1.4.3.1), encoded by DDO. Rhea 12513, 12512; KEGG R00359; MetaNetX MNXR97153.
- D-alanine → alanine in the cytosol. MAR07642, encoded by PLPBP. KEGG R00401; MetaNetX MNXR95693. Closed in the default model.
- H2O + N-acetyl-L-aspartate → acetate + aspartate in the cytosol. MAR08628 (EC 3.5.1.15), encoded by ASPA or ACY3. KEGG R00488; MetaNetX MNXR101806. Closed in the default model.

Genes: GLUD1, GLUD2, ASS1, ASL, CRCP, ALDH4A1, GOT2, GOT1, GOT1L1, FH, ASRGL1, ASPG, GSR, CPS1, GLUL, LGSN, GLS, GLS2, GPT, ASNS, GPT2, NIT2, KYAT1, AADAT, KYAT3, LDHA, GAD1, GAD2, ABAT, TAT, ASPA, ACY3, DDO, PLPBP, ASPNAT, ALDH5A1, KIAA0319